# Histidine metabolism - Pseudomonas sp. UW4
KEGG pathway ppuu00340
Organism: Pseudomonas sp. UW4 (Prokaryotes > Bacteria > other Gammaproteobacteria > Pseudomonas)
Projected from a reference pathway through KEGG orthologs, so not all of it need apply to this organism.
Class: Metabolism > Amino acid metabolism

Histidine biosynthesis, PRPP => histidine (module M00026, complete in this genome):
(1) 5-Phospho-alpha-D-ribose 1-diphosphate <=> 1-(5-Phospho-D-ribosyl)-ATP. 1-(5-Phospho-D-ribosyl)-ATP + Diphosphate <=> ATP + 5-Phospho-alpha-D-ribose 1-diphosphate (R01071, EC 2.4.2.17). Catalysed by ATP phosphoribosyltransferase: hisG (PputUW4_00790); ATP phosphoribosyltransferase regulatory subunit: hisZ (PputUW4_00456).
(2) 1-(5-Phospho-D-ribosyl)-ATP => Phosphoribosyl-AMP. 1-(5-Phospho-D-ribosyl)-ATP + H2O <=> Phosphoribosyl-AMP + Diphosphate (R04035, EC 3.6.1.31). Catalysed by phosphoribosyl-ATP pyrophosphohydrolase: hisE (PputUW4_00322).
(3) Phosphoribosyl-AMP => 5-(5-Phospho-D-ribosylaminoformimino)-1-(5-phosphoribosyl)-imidazole-4-carboxamide. Phosphoribosyl-AMP + H2O <=> 5-(5-Phospho-D-ribosylaminoformimino)-1-(5-phosphoribosyl)-imidazole-4-carboxamide (R04037, EC 3.5.4.19). Catalysed by phosphoribosyl-AMP cyclohydrolase: hisI (PputUW4_00323).
(4) 5-(5-Phospho-D-ribosylaminoformimino)-1-(5-phosphoribosyl)-imidazole-4-carboxamide <=> N-(5'-Phospho-D-1'-ribulosylformimino)-5-amino-1-(5''-phospho-D-ribosyl)-4-imidazolecarboxamide (R04640, EC 5.3.1.16). Catalysed by phosphoribosylformimino-5-aminoimidazole carboxamide ribotide isomerase: hisA (PputUW4_00270).
(5) N-(5'-Phospho-D-1'-ribulosylformimino)-5-amino-1-(5''-phospho-D-ribosyl)-4-imidazolecarboxamide => D-erythro-1-(Imidazol-4-yl)glycerol 3-phosphate. N-(5'-Phospho-D-1'-ribulosylformimino)-5-amino-1-(5''-phospho-D-ribosyl)-4-imidazolecarboxamide + L-Glutamine <=> D-erythro-1-(Imidazol-4-yl)glycerol 3-phosphate + 1-(5'-Phosphoribosyl)-5-amino-4-imidazolecarboxamide + L-Glutamate (R04558, EC 4.3.2.10). Catalysed by imidazole glycerol-phosphate synthase subunit HisF: hisF (PputUW4_00271); imidazole glycerol-phosphate synthase subunit HisH: hisH (PputUW4_00268).
(6) D-erythro-1-(Imidazol-4-yl)glycerol 3-phosphate => 3-(Imidazol-4-yl)-2-oxopropyl phosphate. D-erythro-1-(Imidazol-4-yl)glycerol 3-phosphate <=> 3-(Imidazol-4-yl)-2-oxopropyl phosphate + H2O (R03457, EC 4.2.1.19). Catalysed by imidazoleglycerol-phosphate dehydratase: hisB (PputUW4_00267).
(7) 3-(Imidazol-4-yl)-2-oxopropyl phosphate <=> L-Histidinol phosphate. L-Histidinol phosphate + 2-Oxoglutarate <=> 3-(Imidazol-4-yl)-2-oxopropyl phosphate + L-Glutamate (R03243, EC 2.6.1.9). Catalysed by histidinol-phosphate aminotransferase: hisC2 (PputUW4_01361), hisC1 (PputUW4_00792), PputUW4_01810.
(8) L-Histidinol phosphate => L-Histidinol. Reaction R03013. No gene is listed for this step.
(9) L-Histidinol => L-Histidinal. L-Histidinol + NAD+ <=> L-Histidinal + NADH + H+ (R03012, EC 1.1.1.23). Catalysed by histidinol dehydrogenase: hisD (PputUW4_00791).
(10) L-Histidinal => L-Histidine. L-Histidinal + H2O + NAD+ <=> L-Histidine + NADH + H+ (R01163, EC 1.1.1.23). Catalysed by histidinol dehydrogenase: hisD.

Histidine degradation, histidine => N-formiminoglutamate => glutamate (module M00045, complete in this genome):
(1) L-Histidine => Urocanate. L-Histidine <=> Urocanate + Ammonia (R01168, EC 4.3.1.3). Catalysed by histidine ammonia-lyase: PputUW4_00369, hutH1 (PputUW4_00305), hutH2 (PputUW4_00306).
(2) Urocanate => 4-Imidazolone-5-propanoate. 4-Imidazolone-5-propanoate <=> Urocanate + H2O (R02914, EC 4.2.1.49). Catalysed by urocanate hydratase: hutU (PputUW4_00301).
(3) 4-Imidazolone-5-propanoate => N-Formimino-L-glutamate. 4-Imidazolone-5-propanoate + H2O <=> N-Formimino-L-glutamate (R02288, EC 3.5.2.7). Catalysed by imidazolonepropionase: hutI (PputUW4_00308).
(4) N-Formimino-L-glutamate => N-Formyl-L-glutamate. N-Formimino-L-glutamate + H2O <=> N-Formyl-L-glutamate + Ammonia (R02286, EC 3.5.3.13). Catalysed by formimidoylglutamate deiminase: hutF (PputUW4_00297).
(5) N-Formyl-L-glutamate => L-Glutamate. N-Formyl-L-glutamate + H2O <=> Formate + L-Glutamate (R00525, EC 3.5.1.68). Catalysed by N-formylglutamate deformylase: hutG (PputUW4_00309).

Further reactions:
* Imidazole-4-acetaldehyde => Imidazole-4-acetate. Imidazole-4-acetaldehyde + NAD+ + H2O <=> Imidazole-4-acetate + NADH + H+ (R04065, EC 1.2.1.3). Catalysed by aldehyde dehydrogenase (NAD+): PputUW4_02736, PputUW4_02747.
* N-Methylhistamine => Methylimidazole acetaldehyde. N-Methylhistamine + H2O + Oxygen <=> Methylimidazole acetaldehyde + Ammonia + Hydrogen peroxide (R04674, EC 1.4.3.4). Catalysed by monoamine oxidase: PputUW4_05086.

Modules complete in this genome:
* Histidine biosynthesis, PRPP => histidine (M00026)
* Histidine degradation, histidine => N-formiminoglutamate => glutamate (M00045)
